ecModel_batch (SysBioChalmers/EnzymeConstrained_humanModels): Vitamin D metabolism
Organism: Homo sapiens
49 reactions and 5 genes.

reaction | equation | compartment | EC | gene rule | PMID
HMR 2114 | provitamin D3 => vitamin D3 | cytosol | - | - | -
(No1) | H+ [cytosol] + NADPH [cytosol] + O2 [cytosol] + vitamin D3 [cytosol] + 0.034722 prot_Q6VVX0 [extracellular] => calcidiol [cytosol] + H2O [cytosol] + NADP+ [cytosol] | several | - | CYP2R1 | -
(arm) | calcidiol + H+ + NADPH + O2 => pmet_HMR_2129 | cytosol | - | COQ6 or CYP4V2 | -
(No1) | 1.177e-05 prot_Q9Y2Z9 [extracellular] + pmet_HMR_2129 [cytosol] => 23s,25-dihydroxyvitamin D3 [cytosol] + H2O [cytosol] + NADP+ [cytosol] | several | - | COQ6 | -
(arm) | 23s,25-dihydroxyvitamin D3 + H+ + NADH + O2 => pmet_HMR_2131 | cytosol | - | COQ6 or CYP4V2 | -
(No1) | 0.00099206 prot_Q9Y2Z9 [extracellular] + pmet_HMR_2131 [cytosol] => 23S,25,26-trihydroxyvitamin D3 [cytosol] + H2O [cytosol] + NAD+ [cytosol] | several | - | COQ6 | -
(arm) | 23S,25,26-trihydroxyvitamin D3 + O2 => pmet_HMR_2133 | cytosol | - | COQ6 or CYP4V2 | -
(No1) | 1.7147e-05 prot_Q9Y2Z9 [extracellular] + pmet_HMR_2133 [cytosol] => 25-hydroxyvitamin D3-26,23-lactol [cytosol] + H2O2 [cytosol] | several | - | COQ6 | -
(arm) | 25-hydroxyvitamin D3-26,23-lactol + O2 => pmet_HMR_2135 | cytosol | - | COQ6 or CYP4V2 | -
(No1) | 1.7147e-05 prot_Q9Y2Z9 [extracellular] + pmet_HMR_2135 [cytosol] => 25-hydroxyvitamin D3-26,23-lactone [cytosol] + H2O2 [cytosol] | several | - | COQ6 | -
(No2) | 1.7147e-05 prot_Q6ZWL3 [extracellular] + pmet_HMR_2135 [cytosol] => 25-hydroxyvitamin D3-26,23-lactone [cytosol] + H2O2 [cytosol] | several | - | CYP4V2 | -
(No2) | 1.7147e-05 prot_Q6ZWL3 [extracellular] + pmet_HMR_2133 [cytosol] => 25-hydroxyvitamin D3-26,23-lactol [cytosol] + H2O2 [cytosol] | several | - | CYP4V2 | -
(No2) | 0.00099206 prot_Q6ZWL3 [extracellular] + pmet_HMR_2131 [cytosol] => 23S,25,26-trihydroxyvitamin D3 [cytosol] + H2O [cytosol] + NAD+ [cytosol] | several | - | CYP4V2 | -
(No2) | 1.177e-05 prot_Q6ZWL3 [extracellular] + pmet_HMR_2129 [cytosol] => 23s,25-dihydroxyvitamin D3 [cytosol] + H2O [cytosol] + NADP+ [cytosol] | several | - | CYP4V2 | -
(No1) | calcidiol [cytosol] + H+ [cytosol] + NADPH [cytosol] + O2 [cytosol] + 0.039683 prot_Q07973 [extracellular] => (24R)-24,25-dihydroxycalciol [cytosol] + H2O [cytosol] + NADP+ [cytosol] | several | - | CYP24A1 | -
(No1) | (24R)-24,25-dihydroxycalciol [cytosol] + H+ [cytosol] + NADH [cytosol] + O2 [cytosol] + 0.039683 prot_Q07973 [extracellular] => calcitetrol [cytosol] + H2O [cytosol] + NAD+ [cytosol] | several | - | CYP24A1 | -
(arm) | calcitetrol + NADPH + O2 => pmet_HMR_2142 | cytosol | - | COQ6 or CYP4V2 | -
(No1) | 1.177e-05 prot_Q9Y2Z9 [extracellular] + pmet_HMR_2142 [cytosol] => 24-oxo-1alpha,25-dihydroxyvitamin D3 [cytosol] + H+ [cytosol] + H2O [cytosol] + NADP+ [cytosol] | several | - | COQ6 | -
(arm) | 24-oxo-1alpha,25-dihydroxyvitamin D3 + H+ + NADPH + O2 => pmet_HMR_2144 | cytosol | - | COQ6 or CYP4V2 | -
(No1) | 1.177e-05 prot_Q9Y2Z9 [extracellular] + pmet_HMR_2144 [cytosol] => 24-oxo-1alpha,23,25-trihydroxyvitamin D3 [cytosol] + H2O [cytosol] + NADP+ [cytosol] | several | - | COQ6 | -
(No2) | 1.177e-05 prot_Q6ZWL3 [extracellular] + pmet_HMR_2144 [cytosol] => 24-oxo-1alpha,23,25-trihydroxyvitamin D3 [cytosol] + H2O [cytosol] + NADP+ [cytosol] | several | - | CYP4V2 | -
(No2) | 1.177e-05 prot_Q6ZWL3 [extracellular] + pmet_HMR_2142 [cytosol] => 24-oxo-1alpha,25-dihydroxyvitamin D3 [cytosol] + H+ [cytosol] + H2O [cytosol] + NADP+ [cytosol] | several | - | CYP4V2 | -
(No1) | H+ [mitochondria] + NADPH [mitochondria] + O2 [mitochondria] + vitamin D3 [mitochondria] + 0.0038052 prot_Q02318 [extracellular] => calcidiol [mitochondria] + H2O [mitochondria] + NADP+ [mitochondria] | several | - | CYP27A1 | -
(No1) | calcidiol [mitochondria] + H+ [mitochondria] + NADPH [mitochondria] + O2 [mitochondria] + 0.039683 prot_Q07973 [extracellular] => (24R)-24,25-dihydroxycalciol [mitochondria] + H2O [mitochondria] + NADP+ [mitochondria] | several | - | CYP24A1 | -
(No1) | (24R)-24,25-dihydroxycalciol [mitochondria] + H+ [mitochondria] + NADH [mitochondria] + O2 [mitochondria] + 0.039683 prot_Q07973 [extracellular] => calcitetrol [mitochondria] + H2O [mitochondria] + NAD+ [mitochondria] | several | - | CYP24A1 | -
(arm) | calcitetrol + NADPH + O2 => pmet_HMR_2143 | mitochondria | - | COQ6 or CYP4V2 | -
(No1) | 1.177e-05 prot_Q9Y2Z9 [extracellular] + pmet_HMR_2143 [mitochondria] => 24-oxo-1alpha,25-dihydroxyvitamin D3 [mitochondria] + H+ [mitochondria] + H2O [mitochondria] + NADP+ [mitochondria] | several | - | COQ6 | -
(arm) | 24-oxo-1alpha,25-dihydroxyvitamin D3 + H+ + NADPH + O2 => pmet_HMR_2145 | mitochondria | - | COQ6 or CYP4V2 | -
(No1) | 1.177e-05 prot_Q9Y2Z9 [extracellular] + pmet_HMR_2145 [mitochondria] => 24-oxo-1alpha,23,25-trihydroxyvitamin D3 [mitochondria] + H2O [mitochondria] + NADP+ [mitochondria] | several | - | COQ6 | -
(No2) | 1.177e-05 prot_Q6ZWL3 [extracellular] + pmet_HMR_2145 [mitochondria] => 24-oxo-1alpha,23,25-trihydroxyvitamin D3 [mitochondria] + H2O [mitochondria] + NADP+ [mitochondria] | several | - | CYP4V2 | -
(No2) | 1.177e-05 prot_Q6ZWL3 [extracellular] + pmet_HMR_2143 [mitochondria] => 24-oxo-1alpha,25-dihydroxyvitamin D3 [mitochondria] + H+ [mitochondria] + H2O [mitochondria] + NADP+ [mitochondria] | several | - | CYP4V2 | -
RE1309M (No1) | (24R)-24,25-dihydroxycalciol [mitochondria] + H+ [mitochondria] + NADH [mitochondria] + O2 [mitochondria] + 0.039683 prot_Q07973 [extracellular] => 23S,25,26-trihydroxyvitamin D3 [mitochondria] + H2O [mitochondria] + NAD+ [mitochondria] | several | - | CYP24A1 | -
(arm) | 23S,25,26-trihydroxyvitamin D3 + O2 => pmet_HMR_2134 | mitochondria | - | COQ6 or CYP4V2 | -
(No1) | 1.7147e-05 prot_Q9Y2Z9 [extracellular] + pmet_HMR_2134 [mitochondria] => 25-hydroxyvitamin D3-26,23-lactol [mitochondria] + H2O2 [mitochondria] | several | - | COQ6 | -
(arm) | 25-hydroxyvitamin D3-26,23-lactol + O2 => pmet_HMR_2136 | mitochondria | - | COQ6 or CYP4V2 | -
(No1) | 1.7147e-05 prot_Q9Y2Z9 [extracellular] + pmet_HMR_2136 [mitochondria] => 25-hydroxyvitamin D3-26,23-lactone [mitochondria] + H2O2 [mitochondria] | several | - | COQ6 | -
(No2) | 1.7147e-05 prot_Q6ZWL3 [extracellular] + pmet_HMR_2136 [mitochondria] => 25-hydroxyvitamin D3-26,23-lactone [mitochondria] + H2O2 [mitochondria] | several | - | CYP4V2 | -
(No2) | 1.7147e-05 prot_Q6ZWL3 [extracellular] + pmet_HMR_2134 [mitochondria] => 25-hydroxyvitamin D3-26,23-lactol [mitochondria] + H2O2 [mitochondria] | several | - | CYP4V2 | -
(reversible) (arm) | calcidiol + H+ + NADPH + O2 => pmet_HMR_2130_REV | mitochondria | - | COQ6 or CYP4V2 | -
(reversible) (No1) | 1.177e-05 prot_Q9Y2Z9 [extracellular] + pmet_HMR_2130_REV [mitochondria] => 23s,25-dihydroxyvitamin D3 [mitochondria] + H2O [mitochondria] + NADP+ [mitochondria] | several | - | COQ6 | -
(arm) | 23s,25-dihydroxyvitamin D3 + H2O + NADP+ => pmet_HMR_2130 | mitochondria | - | COQ6 or CYP4V2 | -
(No1) | 6.5669e-06 prot_Q9Y2Z9 [extracellular] + pmet_HMR_2130 [mitochondria] => calcidiol [mitochondria] + H+ [mitochondria] + NADPH [mitochondria] + O2 [mitochondria] | several | - | COQ6 | -
(No2) | 6.5669e-06 prot_Q6ZWL3 [extracellular] + pmet_HMR_2130 [mitochondria] => calcidiol [mitochondria] + H+ [mitochondria] + NADPH [mitochondria] + O2 [mitochondria] | several | - | CYP4V2 | -
(arm) | 23s,25-dihydroxyvitamin D3 + H+ + NADH + O2 => pmet_HMR_2132 | mitochondria | - | COQ6 or CYP4V2 | -
(No1) | 0.00099206 prot_Q9Y2Z9 [extracellular] + pmet_HMR_2132 [mitochondria] => 23S,25,26-trihydroxyvitamin D3 [mitochondria] + H2O [mitochondria] + NAD+ [mitochondria] | several | - | COQ6 | -
(No2) | 0.00099206 prot_Q6ZWL3 [extracellular] + pmet_HMR_2132 [mitochondria] => 23S,25,26-trihydroxyvitamin D3 [mitochondria] + H2O [mitochondria] + NAD+ [mitochondria] | several | - | CYP4V2 | -
(reversible) (No2) | 1.177e-05 prot_Q6ZWL3 [extracellular] + pmet_HMR_2130_REV [mitochondria] => 23s,25-dihydroxyvitamin D3 [mitochondria] + H2O [mitochondria] + NADP+ [mitochondria] | several | - | CYP4V2 | -
(No1) | H+ [mitochondria] + NADPH [mitochondria] + O2 [mitochondria] + vitamin D2 [mitochondria] + 0.0038052 prot_Q02318 [extracellular] => 25-hydroxyvitamin D2 [mitochondria] + H2O [mitochondria] + NADP+ [mitochondria] | several | - | CYP27A1 | -
(No1) | 25-hydroxyvitamin D2 [mitochondria] + H+ [mitochondria] + NADPH [mitochondria] + O2 [mitochondria] + 0.039683 prot_Q07973 [extracellular] => 24R,25-dihyoxyvitamin D2 [mitochondria] + H2O [mitochondria] + NADP+ [mitochondria] | several | - | CYP24A1 | -

Genes: CYP2R1, CYP27A1, COQ6, CYP4V2, CYP24A1